428_or_mb1_mdr_rdr_dp_mb2_lib_bz_fix (JorgeAEP/JorgeEspejel_MasterThesis): Lipopolysaccharide Biosynthesis / Recycling
Organism: an organism or community that the file does not name
11 reactions and 11 genes.
The model file names no subsystems; reactions are grouped by the subsystem or pathway that their identifiers have in BiGG, VMH, KEGG or MetaCyc, so a group may be only a fragment of its pathway.

1. 3-deoxy -D-manno-octulosonic -acid 8-phosphate synthase, EC 2.5.1.55
   D-Arabinose 5-phosphate + H2O + Phosphoenolpyruvate => 3-Deoxy-D-manno-octulosonate 8-phosphate + Phosphate  (cytosol)
   Genes: IHNGAE_03884

2. 3-deoxy-manno-octulosonate-8-phosphatase, EC 3.1.3.45
   H2O + 3-Deoxy-D-manno-octulosonate 8-phosphate => 3-Deoxy-D-manno-2-octulosonate + Phosphate  (cytosol)
   Genes: IHNGAE_00352

3. 3-deoxy-manno-octulosonate cytidylyltransferase, EC 2.7.7.38
   CTP + 3-Deoxy-D-manno-2-octulosonate => CMP-3-deoxy-D-manno-octulosonate + Diphosphate  (cytosol)
   Genes: IHNGAE_03153

4. 3-deoxy-D-manno-octulosonic acid transferase, EC 2.4.99.12
   CMP-3-deoxy-D-manno-octulosonate + 2,3,2'3'-Tetrakis(beta-hydroxymyristoyl)-D-glucosaminyl-1,6-beta-D-glucosamine 1,4'-bisphosphate => CMP + H+ + KDO-lipid IV(A)  (cytosol)
   Genes: IHNGAE_02989

5. 3-deoxy-D-manno-octulosonic acid transferase, EC 2.4.99.13
   CMP-3-deoxy-D-manno-octulosonate + KDO-lipid IV(A) => CMP + H+ + KDO(2)-lipid IV(A)  (cytosol)
   Genes: IHNGAE_02989

6. UDP-N-acetylglucosamine acyltransferase, EC 2.3.1.129
   (R)-3-Hydroxytetradecanoyl-[acyl-carrier protein] + UDP-N-acetyl-D-glucosamine <=> Acyl carrier protein + UDP-3-O-(3-hydroxytetradecanoyl)-N-acetylglucosamine  (cytosol)
   Genes: IHNGAE_03632 or IHNGAE_04043 or (IHNGAE_03632 and IHNGAE_04043)

7. UDP-3-O-acetylglucosamine deacetylase, EC 3.5.1.108
   H2O + UDP-3-O-(3-hydroxytetradecanoyl)-N-acetylglucosamine => Acetate + UDP-3-O-(3-hydroxytetradecanoyl)-D-glucosamine  (cytosol)
   Genes: IHNGAE_01337

8. UDP-3-O-(3-hydroxymyristoyl)glucosamine acyltransferase, EC 2.3.1.191
   (R)-3-Hydroxytetradecanoyl-[acyl-carrier protein] + UDP-3-O-(3-hydroxytetradecanoyl)-D-glucosamine => Acyl carrier protein + H+ + UDP-2,3-bis(3-hydroxytetradecanoyl)glucosamine  (cytosol)
   Genes: IHNGAE_03634

9. Lipid A disaccaride synthase, EC 2.4.1.182
   2,3-Bis(3-hydroxytetradecanoyl)-beta-D-glucosaminyl 1-phosphate + UDP-2,3-bis(3-hydroxytetradecanoyl)glucosamine => H+ + Lipid A Disaccharide + UDP  (cytosol)
   Genes: IHNGAE_03631

10. Tetraacyldisaccharide 4'kinase, EC 2.7.1.130
   ATP + Lipid A Disaccharide => ADP + H+ + 2,3,2'3'-Tetrakis(beta-hydroxymyristoyl)-D-glucosaminyl-1,6-beta-D-glucosamine 1,4'-bisphosphate  (cytosol)
   Genes: IHNGAE_03151

11. UDP-sugar hydrolase, EC 3.6.1.54
   H2O + UDP-2,3-bis(3-hydroxytetradecanoyl)glucosamine => 2 H+ + 2,3-Bis(3-hydroxytetradecanoyl)-beta-D-glucosaminyl 1-phosphate + UMP  (cytosol)
   Genes: IHNGAE_02125

Genes: IHNGAE_03153, IHNGAE_00352, IHNGAE_03884, IHNGAE_03631, IHNGAE_02989, IHNGAE_03151, IHNGAE_03634, IHNGAE_03632, IHNGAE_04043, IHNGAE_01337, IHNGAE_02125